# Caprolactam degradation - Allobosea sp. F3-2
KEGG pathway bof00930
Organism: Allobosea sp. F3-2 (Prokaryotes > Bacteria > Alphaproteobacteria > Allobosea)
The steps and any description are KEGG's general ones. This genome's genes are matched to them by orthology.
Class: Metabolism > Xenobiotics biodegradation and metabolism

[Reactions]
- epsilon-Caprolactone => 6-Hydroxyhexanoic acid. epsilon-Caprolactone + H2O <=> 6-Hydroxyhexanoic acid (R03751, EC 3.1.1.17). Catalysed by gluconolactonase: FQV39_21900, FQV39_09820, FQV39_11545, FQV39_02920.
- 5-Carboxy-2-pentenoyl-CoA => (3S)-3-Hydroxyadipyl-CoA. 5-Carboxy-2-pentenoyl-CoA + H2O <=> (3S)-3-Hydroxyadipyl-CoA (R06942, EC 4.2.1.17). Catalysed by enoyl-CoA hydratase: FQV39_18495; 3-hydroxyacyl-CoA dehydrogenase / enoyl-CoA hydratase / 3-hydroxybutyryl-CoA epimerase: FQV39_12600.
- (3S)-3-Hydroxyadipyl-CoA => 3-Oxoadipyl-CoA. (3S)-3-Hydroxyadipyl-CoA + NAD+ <=> 3-Oxoadipyl-CoA + NADH + H+ (R06941, EC 1.1.1.35). Catalysed by 3-hydroxyacyl-CoA dehydrogenase / enoyl-CoA hydratase / 3-hydroxybutyryl-CoA epimerase: FQV39_12600.
- Cyclohexyl isocyanide => N-Cyclohexylformamide. N-Cyclohexylformamide <=> Cyclohexyl isocyanide + H2O (R05771, EC 4.2.1.103). Catalysed by cyclohexyl-isocyanide hydratase: FQV39_04355.
